Vitamin B12 metabolism in Faecalibacterium prausnitzii M21/2
Subsystem of Faecalibacterium prausnitzii M21/2 (cgj-tang/MAMBO_MCMC_run), a genome-scale metabolic model of Faecalibacterium prausnitzii M21/2. It holds 5 reactions and 5 genes.
The model file names no subsystems; reactions are grouped by the subsystem or pathway that their identifiers have in BiGG, VMH, KEGG or MetaCyc, so a group may be only a fragment of its pathway.

reaction | equation | compartment | EC | gene rule | PMID
ADOCBIK2: Adenosyl cobinamide kinase (GTP) | Adenosyl cobinamide + GTP -> Adenosyl cobinamide phosphate + GDP + H+ | cytosol | 2.7.1.156 | g.1374.peg.1241 | -
CPC5MT1: Precorrin-5 C1-methyltransferase, step 1 | cobalt-precorrin 5 + H2O -> acetaldehyde + Cobalt-precorrin-5b + H+ | cytosol | - | g.1374.peg.1313 | -
CPC5MT2: Precorrin-5 C1-methyltransferase, step 2 | S-Adenosyl-L-methionine + Cobalt-precorrin-5b -> S-Adenosyl-L-homocysteine + cobalt-precorrin 6 | cytosol | - | g.1374.peg.1075 | -
SHCHCC2: sirohydrochlorin cobaltochelatase, irreversible | Co2+ + sirohydrochlorin -> cobalt-precorrin 2 + H+ | cytosol | 4.99.1.3 | g.1374.peg.1993 | -
THRPD: threonine-phosphate decarboxylase | H+ + L-Threonine O-3-phosphate -> D-1-Aminopropan-2-ol O-phosphate + CO2 | cytosol | 4.1.1.81 | g.1374.peg.1946 | -

Genes: g.1374.peg.1241, g.1374.peg.1313, g.1374.peg.1075, g.1374.peg.1993, g.1374.peg.1946